# Fatty acid metabolism - Burkholderia latens
KEGG pathway blat01212
Organism: Burkholderia latens (Prokaryotes > Bacteria > Betaproteobacteria > Burkholderia)
Projected from a reference pathway through KEGG orthologs, so not all of it need apply to this organism.
Class: Pathway map

Fatty acid biosynthesis, elongation (module M00083, complete in this genome)
1) Acetyl-[acyl-carrier protein] + Malonyl-[acyl-carrier protein] => Acetoacetyl-[acp]. Acetyl-[acyl-carrier protein] + Malonyl-[acyl-carrier protein] <=> Acetoacetyl-[acp] + CO2 + Acyl-carrier protein (R04355, EC 2.3.1.179). Catalysed by 3-oxoacyl-[acyl-carrier-protein] synthase II: WK25_05340.
2) Acetoacetyl-[acp] => (3R)-3-Hydroxybutanoyl-[acyl-carrier protein]. (3R)-3-Hydroxybutanoyl-[acyl-carrier protein] + NADP+ <=> Acetoacetyl-[acp] + NADPH + H+ (R04533, EC 1.1.1.100). Catalysed by 3-oxoacyl-[acyl-carrier protein] reductase: fabG (WK25_05330), WK25_06915, WK25_11195, fabG (WK25_11720), WK25_12040, WK25_18210, WK25_26250.
3) (3R)-3-Hydroxybutanoyl-[acyl-carrier protein] => But-2-enoyl-[acyl-carrier protein]. (3R)-3-Hydroxybutanoyl-[acyl-carrier protein] <=> But-2-enoyl-[acyl-carrier protein] + H2O (R04428, EC 4.2.1.59). Catalysed by 3-hydroxyacyl-[acyl-carrier-protein] dehydratase: fabZ (WK25_09675).
4) But-2-enoyl-[acyl-carrier protein] => Butyryl-[acp]. Butyryl-[acp] + NAD+ <=> But-2-enoyl-[acyl-carrier protein] + NADH + H+ (R04429, EC 1.3.1.9). Catalysed by enoyl-[acyl-carrier protein] reductase / trans-2-enoyl-CoA reductase (NAD+): WK25_28815.
5) Butyryl-[acp] + Malonyl-[acyl-carrier protein] => 3-Oxohexanoyl-[acp]. Butyryl-[acp] + Malonyl-[acyl-carrier protein] <=> 3-Oxohexanoyl-[acp] + CO2 + Acyl-carrier protein (R04952, EC 2.3.1.179). Catalysed by 3-oxoacyl-[acyl-carrier-protein] synthase II: WK25_05340.
6) 3-Oxohexanoyl-[acp] => (3R)-3-Hydroxyhexanoyl-[acyl-carrier protein]. (3R)-3-Hydroxyhexanoyl-[acyl-carrier protein] + NADP+ <=> 3-Oxohexanoyl-[acp] + NADPH + H+ (R04953, EC 1.1.1.100). Catalysed by 3-oxoacyl-[acyl-carrier protein] reductase: fabG, WK25_06915, WK25_11195, WK25_12040, WK25_18210, WK25_26250.
7) (3R)-3-Hydroxyhexanoyl-[acyl-carrier protein] => trans-Hex-2-enoyl-[acp]. (3R)-3-Hydroxyhexanoyl-[acyl-carrier protein] <=> trans-Hex-2-enoyl-[acp] + H2O (R04954, EC 4.2.1.59). Catalysed by 3-hydroxyacyl-[acyl-carrier-protein] dehydratase: fabZ.
8) trans-Hex-2-enoyl-[acp] => Hexanoyl-[acp]. Hexanoyl-[acp] + NAD+ <=> trans-Hex-2-enoyl-[acp] + NADH + H+ (R04955, EC 1.3.1.9). Catalysed by enoyl-[acyl-carrier protein] reductase / trans-2-enoyl-CoA reductase (NAD+): WK25_28815.
9) Hexanoyl-[acp] + Malonyl-[acyl-carrier protein] => 3-Oxooctanoyl-[acp]. Hexanoyl-[acp] + Malonyl-[acyl-carrier protein] <=> 3-Oxooctanoyl-[acp] + CO2 + Acyl-carrier protein (R04957, EC 2.3.1.179). Catalysed by 3-oxoacyl-[acyl-carrier-protein] synthase II: WK25_05340.
10) 3-Oxooctanoyl-[acp] => (3R)-3-Hydroxyoctanoyl-[acyl-carrier protein]. (3R)-3-Hydroxyoctanoyl-[acyl-carrier protein] + NADP+ <=> 3-Oxooctanoyl-[acp] + NADPH + H+ (R04536, EC 1.1.1.100). Catalysed by 3-oxoacyl-[acyl-carrier protein] reductase: fabG, WK25_06915, WK25_11195, WK25_12040, WK25_18210, WK25_26250.
11) (3R)-3-Hydroxyoctanoyl-[acyl-carrier protein] => trans-Oct-2-enoyl-[acp]. (3R)-3-Hydroxyoctanoyl-[acyl-carrier protein] <=> trans-Oct-2-enoyl-[acp] + H2O (R04537, EC 4.2.1.59). Catalysed by 3-hydroxyacyl-[acyl-carrier-protein] dehydratase: fabZ.
12) trans-Oct-2-enoyl-[acp] => Octanoyl-[acp]. Octanoyl-[acp] + NAD+ <=> trans-Oct-2-enoyl-[acp] + NADH + H+ (R04958, EC 1.3.1.9). Catalysed by enoyl-[acyl-carrier protein] reductase / trans-2-enoyl-CoA reductase (NAD+): WK25_28815.
13) Octanoyl-[acp] + Malonyl-[acyl-carrier protein] => 3-Oxodecanoyl-[acp]. Octanoyl-[acp] + Malonyl-[acyl-carrier protein] <=> 3-Oxodecanoyl-[acp] + CO2 + Acyl-carrier protein (R04960, EC 2.3.1.179). Catalysed by 3-oxoacyl-[acyl-carrier-protein] synthase II: WK25_05340.
14) 3-Oxodecanoyl-[acp] => (3R)-3-Hydroxydecanoyl-[acyl-carrier protein]. (3R)-3-Hydroxydecanoyl-[acyl-carrier protein] + NADP+ <=> 3-Oxodecanoyl-[acp] + NADPH (R04534, EC 1.1.1.100). Catalysed by 3-oxoacyl-[acyl-carrier protein] reductase: fabG, WK25_06915, WK25_11195, WK25_12040, WK25_18210, WK25_26250.
15) (3R)-3-Hydroxydecanoyl-[acyl-carrier protein] => trans-Dec-2-enoyl-[acp]. (3R)-3-Hydroxydecanoyl-[acyl-carrier protein] <=> trans-Dec-2-enoyl-[acp] + H2O (R04535, EC 4.2.1.59). Catalysed by 3-hydroxyacyl-[acyl-carrier-protein] dehydratase: fabZ.
16) trans-Dec-2-enoyl-[acp] => Decanoyl-[acp]. Decanoyl-[acp] + NAD+ <=> trans-Dec-2-enoyl-[acp] + NADH + H+ (R04961, EC 1.3.1.9). Catalysed by enoyl-[acyl-carrier protein] reductase / trans-2-enoyl-CoA reductase (NAD+): WK25_28815.
17) Decanoyl-[acp] + Malonyl-[acyl-carrier protein] => 3-Oxododecanoyl-[acp]. Decanoyl-[acp] + Malonyl-[acyl-carrier protein] <=> 3-Oxododecanoyl-[acp] + CO2 + Acyl-carrier protein (R04963, EC 2.3.1.179). Catalysed by 3-oxoacyl-[acyl-carrier-protein] synthase II: WK25_05340.
18) 3-Oxododecanoyl-[acp] => (3R)-3-Hydroxydodecanoyl-[acyl-carrier protein]. (3R)-3-Hydroxydodecanoyl-[acyl-carrier protein] + NADP+ <=> 3-Oxododecanoyl-[acp] + NADPH + H+ (R04964, EC 1.1.1.100). Catalysed by 3-oxoacyl-[acyl-carrier protein] reductase: fabG, WK25_06915, WK25_11195, WK25_12040, WK25_18210, WK25_26250.
19) (3R)-3-Hydroxydodecanoyl-[acyl-carrier protein] => trans-Dodec-2-enoyl-[acp]. (3R)-3-Hydroxydodecanoyl-[acyl-carrier protein] <=> trans-Dodec-2-enoyl-[acp] + H2O (R04965, EC 4.2.1.59). Catalysed by 3-hydroxyacyl-[acyl-carrier-protein] dehydratase: fabZ.
20) trans-Dodec-2-enoyl-[acp] => Dodecanoyl-[acyl-carrier protein]. Dodecanoyl-[acyl-carrier protein] + NAD+ <=> trans-Dodec-2-enoyl-[acp] + NADH + H+ (R04724, EC 1.3.1.9). Catalysed by enoyl-[acyl-carrier protein] reductase / trans-2-enoyl-CoA reductase (NAD+): WK25_28815.
21) Dodecanoyl-[acyl-carrier protein] + Malonyl-[acyl-carrier protein] => 3-Oxotetradecanoyl-[acp]. Dodecanoyl-[acyl-carrier protein] + Malonyl-[acyl-carrier protein] <=> 3-Oxotetradecanoyl-[acp] + CO2 + Acyl-carrier protein (R04726, EC 2.3.1.179). Catalysed by 3-oxoacyl-[acyl-carrier-protein] synthase II: WK25_05340.
22) 3-Oxotetradecanoyl-[acp] => (3R)-3-Hydroxytetradecanoyl-[acyl-carrier protein]. (3R)-3-Hydroxytetradecanoyl-[acyl-carrier protein] + NADP+ <=> 3-Oxotetradecanoyl-[acp] + NADPH + H+ (R04566, EC 1.1.1.100). Catalysed by 3-oxoacyl-[acyl-carrier protein] reductase: fabG, WK25_06915, WK25_11195, WK25_12040, WK25_18210, WK25_26250.
23) (3R)-3-Hydroxytetradecanoyl-[acyl-carrier protein] => trans-Tetradec-2-enoyl-[acp]. (3R)-3-Hydroxytetradecanoyl-[acyl-carrier protein] <=> trans-Tetradec-2-enoyl-[acp] + H2O (R04568, EC 4.2.1.59). Catalysed by 3-hydroxyacyl-[acyl-carrier-protein] dehydratase: fabZ.
24) trans-Tetradec-2-enoyl-[acp] => Tetradecanoyl-[acp]. Tetradecanoyl-[acp] + NAD+ <=> trans-Tetradec-2-enoyl-[acp] + NADH + H+ (R04966, EC 1.3.1.9). Catalysed by enoyl-[acyl-carrier protein] reductase / trans-2-enoyl-CoA reductase (NAD+): WK25_28815.
25) Tetradecanoyl-[acp] + Malonyl-[acyl-carrier protein] => 3-Oxohexadecanoyl-[acp]. Tetradecanoyl-[acp] + Malonyl-[acyl-carrier protein] <=> 3-Oxohexadecanoyl-[acp] + CO2 + Acyl-carrier protein (R04968, EC 2.3.1.179). Catalysed by 3-oxoacyl-[acyl-carrier-protein] synthase II: WK25_05340.
26) 3-Oxohexadecanoyl-[acp] => (3R)-3-Hydroxypalmitoyl-[acyl-carrier protein]. (3R)-3-Hydroxypalmitoyl-[acyl-carrier protein] + NADP+ <=> 3-Oxohexadecanoyl-[acp] + NADPH + H+ (R04543, EC 1.1.1.100). Catalysed by 3-oxoacyl-[acyl-carrier protein] reductase: fabG, WK25_06915, WK25_11195, WK25_12040, WK25_18210, WK25_26250.
27) (3R)-3-Hydroxypalmitoyl-[acyl-carrier protein] => trans-Hexadec-2-enoyl-[acp]. (3R)-3-Hydroxypalmitoyl-[acyl-carrier protein] <=> trans-Hexadec-2-enoyl-[acp] + H2O (R04544, EC 4.2.1.59). Catalysed by 3-hydroxyacyl-[acyl-carrier-protein] dehydratase: fabZ.
28) trans-Hexadec-2-enoyl-[acp] => Hexadecanoyl-[acp]. Hexadecanoyl-[acp] + NAD+ <=> trans-Hexadec-2-enoyl-[acp] + NADH + H+ (R04969, EC 1.3.1.9). Catalysed by enoyl-[acyl-carrier protein] reductase / trans-2-enoyl-CoA reductase (NAD+): WK25_28815.

beta-Oxidation (module M00087, complete in this genome)
1) Palmitoyl-CoA => trans-Hexadec-2-enoyl-CoA. Palmitoyl-CoA + FAD <=> trans-Hexadec-2-enoyl-CoA + FADH2 (R01279, EC 1.3.8.7). Catalysed by acyl-CoA dehydrogenase: WK25_19900, WK25_23550.
2) trans-Hexadec-2-enoyl-CoA <=> (S)-3-Hydroxyhexadecanoyl-CoA. (S)-3-Hydroxyhexadecanoyl-CoA <=> trans-Hexadec-2-enoyl-CoA + H2O (R04738, EC 4.2.1.17). Catalysed by enoyl-CoA hydratase: WK25_00070.
3) (S)-3-Hydroxyhexadecanoyl-CoA <=> 3-Oxopalmitoyl-CoA. (S)-3-Hydroxyhexadecanoyl-CoA + NAD+ <=> 3-Oxopalmitoyl-CoA + NADH + H+ (R04737, EC 1.1.1.35). Catalysed by 3-hydroxyacyl-CoA dehydrogenase: WK25_09260, WK25_13180, WK25_13895.
4) 3-Oxopalmitoyl-CoA <=> Tetradecanoyl-CoA + Acetyl-CoA. Tetradecanoyl-CoA + Acetyl-CoA <=> CoA + 3-Oxopalmitoyl-CoA (R03991, EC 2.3.1.16). Catalysed by acetyl-CoA acyltransferase: WK25_09250, WK25_13175.
5) Tetradecanoyl-CoA => trans-Tetradec-2-enoyl-CoA. Tetradecanoyl-CoA + FAD <=> trans-Tetradec-2-enoyl-CoA + FADH2 (R03990, EC 1.3.8.7). Catalysed by acyl-CoA dehydrogenase: WK25_19900, WK25_23550.
6) trans-Tetradec-2-enoyl-CoA <=> (S)-3-Hydroxytetradecanoyl-CoA. (S)-3-Hydroxytetradecanoyl-CoA <=> trans-Tetradec-2-enoyl-CoA + H2O (R04740, EC 4.2.1.17). Catalysed by enoyl-CoA hydratase: WK25_00070.
7) (S)-3-Hydroxytetradecanoyl-CoA <=> 3-Oxotetradecanoyl-CoA. (S)-3-Hydroxytetradecanoyl-CoA + NAD+ <=> 3-Oxotetradecanoyl-CoA + NADH (R04739, EC 1.1.1.35). Catalysed by 3-hydroxyacyl-CoA dehydrogenase: WK25_09260, WK25_13180, WK25_13895.
8) 3-Oxotetradecanoyl-CoA <=> Lauroyl-CoA + Acetyl-CoA. Lauroyl-CoA + Acetyl-CoA <=> CoA + 3-Oxotetradecanoyl-CoA (R03858, EC 2.3.1.16). Catalysed by acetyl-CoA acyltransferase: WK25_09250, WK25_13175.
9) Lauroyl-CoA => 2-trans-Dodecenoyl-CoA. Lauroyl-CoA + FAD <=> 2-trans-Dodecenoyl-CoA + FADH2 (R03857, EC 1.3.8.7). Catalysed by acyl-CoA dehydrogenase: WK25_19900, WK25_23550.
10) 2-trans-Dodecenoyl-CoA <=> (S)-3-Hydroxydodecanoyl-CoA. (S)-3-Hydroxydodecanoyl-CoA <=> 2-trans-Dodecenoyl-CoA + H2O (R04170, EC 4.2.1.17). Catalysed by enoyl-CoA hydratase: WK25_00070.
11) (S)-3-Hydroxydodecanoyl-CoA <=> 3-Oxododecanoyl-CoA. (S)-3-Hydroxydodecanoyl-CoA + NAD+ <=> 3-Oxododecanoyl-CoA + NADH + H+ (R04741, EC 1.1.1.35). Catalysed by 3-hydroxyacyl-CoA dehydrogenase: WK25_09260, WK25_13180, WK25_13895.
12) 3-Oxododecanoyl-CoA <=> Decanoyl-CoA + Acetyl-CoA. Decanoyl-CoA + Acetyl-CoA <=> CoA + 3-Oxododecanoyl-CoA (R04742, EC 2.3.1.16). Catalysed by acetyl-CoA acyltransferase: WK25_09250, WK25_13175.
13) Decanoyl-CoA => trans-Dec-2-enoyl-CoA. Decanoyl-CoA + FAD <=> trans-Dec-2-enoyl-CoA + FADH2 (R04754, EC 1.3.8.7). Catalysed by acyl-CoA dehydrogenase: WK25_19900, WK25_23550.
14) trans-Dec-2-enoyl-CoA <=> (S)-Hydroxydecanoyl-CoA. (S)-Hydroxydecanoyl-CoA <=> trans-Dec-2-enoyl-CoA + H2O (R04744, EC 4.2.1.17). Catalysed by enoyl-CoA hydratase: WK25_00070.
15) (S)-Hydroxydecanoyl-CoA <=> 3-Oxodecanoyl-CoA. (S)-Hydroxydecanoyl-CoA + NAD+ <=> 3-Oxodecanoyl-CoA + NADH + H+ (R04743, EC 1.1.1.35). Catalysed by 3-hydroxyacyl-CoA dehydrogenase: WK25_09260, WK25_13180, WK25_13895.
16) 3-Oxodecanoyl-CoA <=> Octanoyl-CoA + Acetyl-CoA. Octanoyl-CoA + Acetyl-CoA <=> CoA + 3-Oxodecanoyl-CoA (R03778, EC 2.3.1.16). Catalysed by acetyl-CoA acyltransferase: WK25_09250, WK25_13175.
17) Octanoyl-CoA => trans-Oct-2-enoyl-CoA. Octanoyl-CoA + FAD <=> trans-Oct-2-enoyl-CoA + FADH2 (R03777, EC 1.3.8.7). Catalysed by acyl-CoA dehydrogenase: WK25_19900, WK25_23550.
18) trans-Oct-2-enoyl-CoA <=> (S)-3-Hydroxyoctanoyl-CoA. (S)-3-Hydroxyoctanoyl-CoA <=> trans-Oct-2-enoyl-CoA + H2O (R04746, EC 4.2.1.17). Catalysed by enoyl-CoA hydratase: WK25_00070.
19) (S)-3-Hydroxyoctanoyl-CoA <=> 3-Oxooctanoyl-CoA. (S)-3-Hydroxyoctanoyl-CoA + NAD+ <=> 3-Oxooctanoyl-CoA + NADH + H+ (R04745, EC 1.1.1.35). Catalysed by 3-hydroxyacyl-CoA dehydrogenase: WK25_09260, WK25_13180, WK25_13895.
20) 3-Oxooctanoyl-CoA <=> Hexanoyl-CoA + Acetyl-CoA. Hexanoyl-CoA + Acetyl-CoA <=> CoA + 3-Oxooctanoyl-CoA (R04747, EC 2.3.1.16). Catalysed by acetyl-CoA acyltransferase: WK25_09250, WK25_13175.
21) Hexanoyl-CoA => trans-Hex-2-enoyl-CoA. Hexanoyl-CoA + FAD <=> trans-Hex-2-enoyl-CoA + FADH2 (R04751, EC 1.3.8.7). Catalysed by acyl-CoA dehydrogenase: WK25_19900, WK25_23550.
22) trans-Hex-2-enoyl-CoA <=> (S)-Hydroxyhexanoyl-CoA. (S)-Hydroxyhexanoyl-CoA <=> trans-Hex-2-enoyl-CoA + H2O (R04749, EC 4.2.1.17). Catalysed by enoyl-CoA hydratase: WK25_00070.
23) (S)-Hydroxyhexanoyl-CoA <=> 3-Oxohexanoyl-CoA. (S)-Hydroxyhexanoyl-CoA + NAD+ <=> 3-Oxohexanoyl-CoA + NADH + H+ (R04748, EC 1.1.1.35). Catalysed by 3-hydroxyacyl-CoA dehydrogenase: WK25_09260, WK25_13180, WK25_13895.
24) 3-Oxohexanoyl-CoA <=> Butanoyl-CoA + Acetyl-CoA. Acetyl-CoA + Butanoyl-CoA <=> CoA + 3-Oxohexanoyl-CoA (R01177, EC 2.3.1.16, 2.3.1.9). Catalysed by acetyl-CoA C-acetyltransferase: WK25_08650, WK25_09250, WK25_13365, WK25_17165, WK25_17825; acetyl-CoA acyltransferase: WK25_09250, WK25_13175.
25) Butanoyl-CoA <=> Crotonoyl-CoA. Butanoyl-CoA + FAD <=> FADH2 + Crotonoyl-CoA (R01175, EC 1.3.8.7). Catalysed by acyl-CoA dehydrogenase: WK25_19900, WK25_23550.
26) Crotonoyl-CoA <=> (S)-3-Hydroxybutanoyl-CoA. (S)-3-Hydroxybutanoyl-CoA <=> Crotonoyl-CoA + H2O (R03026, EC 4.2.1.17). Catalysed by enoyl-CoA hydratase: WK25_00070.
27) (S)-3-Hydroxybutanoyl-CoA <=> Acetoacetyl-CoA. (S)-3-Hydroxybutanoyl-CoA + NAD+ <=> Acetoacetyl-CoA + NADH + H+ (R01975, EC 1.1.1.35). Catalysed by 3-hydroxyacyl-CoA dehydrogenase: WK25_09260, WK25_13180, WK25_13895.
28) Acetoacetyl-CoA <=> Acetyl-CoA. 2 Acetyl-CoA <=> CoA + Acetoacetyl-CoA (R00238, EC 2.3.1.16, 2.3.1.9). Catalysed by acetyl-CoA C-acetyltransferase: WK25_08650, WK25_09250, WK25_13365, WK25_17165, WK25_17825; acetyl-CoA acyltransferase: WK25_09250, WK25_13175.

Fatty acid biosynthesis, initiation (module M00082, complete in this genome)
1) Acetyl-CoA => Malonyl-CoA. ATP + Acetyl-CoA + HCO3- <=> ADP + Orthophosphate + Malonyl-CoA (R00742, EC 6.4.1.2). Catalysed by acetyl-CoA carboxylase, biotin carboxylase subunit: WK25_02915; acetyl-CoA carboxylase carboxyl transferase subunit alpha: WK25_10030; acetyl-CoA carboxylase carboxyl transferase subunit beta: WK25_22385; acetyl-CoA carboxylase biotin carboxyl carrier protein: WK25_02920.
2) Malonyl-CoA => Malonyl-[acyl-carrier protein]. Malonyl-CoA + Acyl-carrier protein <=> CoA + Malonyl-[acyl-carrier protein] (R01626, EC 2.3.1.39). Catalysed by [acyl-carrier-protein] S-malonyltransferase: WK25_05325, WK25_06370.
3) From the substrate of step 1: Acetyl-CoA => Acetyl-[acyl-carrier protein]. Reaction R01624. No gene is listed for this step.
4) Acetyl-[acyl-carrier protein] + Malonyl-[acyl-carrier protein] => Acetoacetyl-[acp]. Reaction R04355 (WK25_05340), as in step 1 of module M00083.
- Alternative to steps 3-4: Acetyl-CoA + Malonyl-[acyl-carrier protein] => Acetoacetyl-[acp]. Acetyl-CoA + Malonyl-[acyl-carrier protein] <=> Acetoacetyl-[acp] + CoA + CO2 (R10707, EC 2.3.1.180). Catalysed by 3-oxoacyl-[acyl-carrier-protein] synthase III: WK25_05320.

Further reactions
- Hexadecanoic acid => Palmitoyl-CoA. ATP + Hexadecanoic acid + CoA <=> AMP + Palmitoyl-CoA + Diphosphate (R01280, EC 6.2.1.3). Catalysed by long-chain-fatty-acid---CoA ligase: WK25_02625, WK25_07575, WK25_12415.
- Hexadecanoyl-[acp] => 3-Oxostearoyl-[acp]. Hexadecanoyl-[acp] + Malonyl-[acyl-carrier protein] <=> 3-Oxostearoyl-[acp] + Acyl-carrier protein + CO2 (R07762, EC 2.3.1.179). Catalysed by 3-oxoacyl-[acyl-carrier-protein] synthase II: WK25_05340.
- 3-Oxostearoyl-[acp] => (3R)-3-Hydroxyoctadecanoyl-[acyl-carrier protein]. 3-Oxostearoyl-[acp] + NADPH + H+ <=> (3R)-3-Hydroxyoctadecanoyl-[acyl-carrier protein] + NADP+ (R07763, EC 1.1.1.100). Catalysed by 3-oxoacyl-[acyl-carrier protein] reductase: fabG, WK25_06915, WK25_11195, WK25_12040, WK25_18210, WK25_26250.
- (3R)-3-Hydroxyoctadecanoyl-[acyl-carrier protein] => (2E)-Octadecenoyl-[acp]. (3R)-3-Hydroxyoctadecanoyl-[acyl-carrier protein] <=> (2E)-Octadecenoyl-[acp] + H2O (R07764, EC 2.3.1.-, 4.2.1.-). Catalysed by 3-hydroxyacyl-[acyl-carrier-protein] dehydratase: fabZ.
- Links Stearoyl-CoA and Oleoyl-CoA. Stearoyl-CoA + 2 Ferrocytochrome b5 + Oxygen + 2 H+ <=> Oleoyl-CoA + 2 Ferricytochrome b5 + 2 H2O (R02222, EC 1.14.19.1). Catalysed by stearoyl-CoA desaturase (Delta-9 desaturase): WK25_12160.

Modules complete in this genome
- beta-Oxidation, acyl-CoA synthesis (M00086)
- Fatty acid biosynthesis, initiation (M00082)
- Fatty acid biosynthesis, elongation (M00083)
- beta-Oxidation (M00087)
